AGORA2 Escherichia coli DEC10A: Methane metabolism
Organism: Escherichia coli DEC10A
5 reactions and 6 genes.

1. 6-phospho-3-hexuloisomerase, EC 5.3.1.27
   D-arabino-6-Phospho-hex-3-ulose <=> D-Fructose 6-phosphate  (cytosol)
   Genes: BD17_RS25160 or WP_001149582.1

2. alpha,beta-Dihydroxyethyl-TPP:formaldehyde glycolaldehydetransferase
   alpha,beta-Dihydroxyethyl-ThDP + formaldehyde <=> glycerone + proton + Thiamine diphosphate  (cytosol)
   Genes: WP_000006806.1

3. D-Xylulose-5-phosphate:formaldehyde glycolaldehydetransferase
   formaldehyde + D-xylulose 5-phosphate(2-) <=> glycerone + Glyceraldehyde 3-phosphate  (cytosol)
   Genes: WP_000006806.1

4. formaldehyde dehydrogenase, EC 1.1.1, 1.1.1.284
   hydroxymethylglutathione + Nicotinamide adenine dinucleotide <=> S-formylglutathionate(1-) + proton + Nicotinamide adenine dinucleotide - reduced  (cytosol)
   Genes: WP_000842102.1 or BD17_RS02395

5. S-(hydroxymethyl)glutathione:NADP+ oxidoreductase, EC 1.1.1.284
   S-(hydroxymethyl)glutathione(1-) + Nicotinamide adenine dinucleotide phosphate <=> S-formylglutathionate(1-) + proton + Nicotinamide adenine dinucleotide phosphate - reduced  (cytosol)
   Genes: WP_000646160.1 or (WP_000842102.1 or BD17_RS02395)